Organism: Escherichia coli (strain K12)
Category: Metabolite Pathway / Metabolic

Summary:
Phospholipids are membrane components in E. coli. The major phospholipids of E. coli are phosphatidylethanolamine, phosphatidylglycerol, and cardiolipin. All phospholipids contain sn-glycerol-3-phosphate esterified with fatty acids at the sn-1 and sn-2 positions. The reaction starts from a glycerone phosphate (dihydroxyacetone phosphate) produced in glycolysis. The glycerone phosphate is transformed into an sn-glycerol 3-phosphate (glycerol 3 phosphate) by NADPH-driven glycerol-3-phosphate dehydrogenase. sn-Glycerol 3-phosphate is transformed to a 1-acyl-sn-glycerol 3-phosphate (lysophosphatidic acid). This can be achieved by an sn-glycerol-3-phosphate acyltransferase that interacts either with a long-chain acyl-CoA or with an acyl-[acp]. The 1-acyl-sn-glycerol 3-phosphate is transformed into a 1,2-diacyl-sn-glycerol 3-phosphate (phosphatidic acid) through a 1-acylglycerol-3-phosphate O-acyltransferase. This compound is then converted into a CPD-diacylglycerol through a CTP phosphatidate cytididyltransferase. CPD-diacylglycerol can be transformed either into an L-1-phosphatidylserine or an L-1-phosphatidylglycerol-phosphate through a phosphatidylserine synthase or a phosphatidylglycerophosphate synthase, respectively. The L-1-phosphatidylserine transforms into L-1-phosphatidylethanolamine through a phosphatidylserine decarboxylase. On the other hand, L-1-phosphatidylglycerol-phosphate gets transformed into an L-1-phosphatidyl-glycerol through a phosphatidylglycerophosphatase. These 2 products combine to produce a cardiolipin and an ethanolamine. The L-1 phosphatidyl-glycerol can also interact with cardiolipin synthase resulting in a glycerol and a cardiolipin.

References:
PMID 8041620, PMID 9278503, PMID 16738553, PMID 10074094, PMID 6251087, PMID 6997313, PMID 1557036, PMID 2995358, PMID 2002065, PMID 9205837, PMID 3042771, PMID 7610040, PMID 3003065, PMID 8195097, PMID 9097040, PMID 2846511, PMID 8940025

Pathway: Phospholipid Biosynthesis CL(14:0/12:0/14:0/12:0) (SMP0576693)